One subsystem of modelKMX_Hemoglobin (edkerk/pcSecYeastSpecies), a genome-scale metabolic model of an organism or community that the file does not name: 21465 reactions and 269 genes (part 65 of 97).
The model file names no subsystems; reactions are grouped by the subsystem or pathway that their identifiers have in BiGG, VMH, KEGG or MetaCyc, so a group may be only a fragment of its pathway.

13357. r_1401_28_complex_formation
   KLMA_80006_folding [cell envelope] => r 1401 28 complex [cytoplasm]

13358. r_1402_28_complex_formation
   KLMA_80006_folding [cell envelope] => r 1402 28 complex [cytoplasm]

13359. r_1403_28_complex_formation
   KLMA_80006_folding [cell envelope] => r 1403 28 complex [cytoplasm]

13360. r_1559_28_complex_formation
   KLMA_80006_folding [cell envelope] => r 1559 28 complex [cytoplasm]

13361. r_1560_28_complex_formation
   KLMA_80006_folding [cell envelope] => r 1560 28 complex [cytoplasm]

13362. KLMA_80007_Post_translation_PSTA_sec_BIP_NEFS_complex
   14 ATP [cytoplasm] + 14 H2O [cytoplasm] + KLMA 80007 translocate 3 [cytoplasm] => 14 H+ [cytoplasm] + 14 ADP [cytoplasm] + 14 phosphate [cytoplasm] + KLMA_80007 [endoplasmic reticulum]

13363. KLMA_80007_Survaliancecplx formation of misfoled protein_Yos9p_Hrd1p_Hrd3p
   8 Ubiquitin for Transfer [cytoplasm] + KLMA_80007_misf_G5 [endoplasmic reticulum] => 8 Ubiquitin [cytoplasm] + KLMA 80007 misf G6 [cytoplasm]

13364. KLMA 80007 mature LDSV Arf1p Sec3p Sec5p Sec6p Sec8p Sec10p Sec15p Exo70p Exo84p Sec4p Chc1p Clc1p
   H2O [cytoplasm] + GTP [cytoplasm] + KLMA 80007 mature[Golgi] [Golgi] => H+ [cytoplasm] + phosphate [cytoplasm] + GDP [cytoplasm] + KLMA_80007_folding [cell envelope]

13365. r_1318_29_complex_formation
   KLMA_80007_folding [cell envelope] => r 1318 29 complex [cytoplasm]

13366. r_1319_29_fwd_complex_formation
   KLMA_80007_folding [cell envelope] => r 1319 29 fwd complex [cytoplasm]

13367. r_1319_29_rvs_complex_formation
   KLMA_80007_folding [cell envelope] => r 1319 29 rvs complex [cytoplasm]

13368. r_1327_29_complex_formation
   KLMA_80007_folding [cell envelope] => r 1327 29 complex [cytoplasm]

13369. r_1330_29_complex_formation
   KLMA_80007_folding [cell envelope] => r 1330 29 complex [cytoplasm]

13370. r_1332_24_complex_formation
   KLMA_80007_folding [cell envelope] => r 1332 24 complex [cytoplasm]

13371. r_1342_29_complex_formation
   KLMA_80007_folding [cell envelope] => r 1342 29 complex [cytoplasm]

13372. r_1345_23_complex_formation
   KLMA_80007_folding [cell envelope] => r 1345 23 complex [cytoplasm]

13373. r_1354_30_complex_formation
   KLMA_80007_folding [cell envelope] => r 1354 30 complex [cytoplasm]

13374. r_1356_28_complex_formation
   KLMA_80007_folding [cell envelope] => r 1356 28 complex [cytoplasm]

13375. r_1357_31_complex_formation
   KLMA_80007_folding [cell envelope] => r 1357 31 complex [cytoplasm]

13376. r_1361_30_complex_formation
   KLMA_80007_folding [cell envelope] => r 1361 30 complex [cytoplasm]

13377. r_1363_31_complex_formation
   KLMA_80007_folding [cell envelope] => r 1363 31 complex [cytoplasm]

13378. r_1364_29_complex_formation
   KLMA_80007_folding [cell envelope] => r 1364 29 complex [cytoplasm]

13379. r_1365_33_complex_formation
   KLMA_80007_folding [cell envelope] => r 1365 33 complex [cytoplasm]

13380. r_1367_31_complex_formation
   KLMA_80007_folding [cell envelope] => r 1367 31 complex [cytoplasm]

13381. r_1368_29_complex_formation
   KLMA_80007_folding [cell envelope] => r 1368 29 complex [cytoplasm]

13382. r_1369_30_complex_formation
   KLMA_80007_folding [cell envelope] => r 1369 30 complex [cytoplasm]

13383. r_1371_30_complex_formation
   KLMA_80007_folding [cell envelope] => r 1371 30 complex [cytoplasm]

13384. r_1373_30_complex_formation
   KLMA_80007_folding [cell envelope] => r 1373 30 complex [cytoplasm]

13385. r_1374_29_complex_formation
   KLMA_80007_folding [cell envelope] => r 1374 29 complex [cytoplasm]

13386. r_1375_30_complex_formation
   KLMA_80007_folding [cell envelope] => r 1375 30 complex [cytoplasm]

13387. r_1376_29_complex_formation
   KLMA_80007_folding [cell envelope] => r 1376 29 complex [cytoplasm]

13388. r_1377_31_complex_formation
   KLMA_80007_folding [cell envelope] => r 1377 31 complex [cytoplasm]

13389. r_1378_31_complex_formation
   KLMA_80007_folding [cell envelope] => r 1378 31 complex [cytoplasm]

13390. r_1379_30_complex_formation
   KLMA_80007_folding [cell envelope] => r 1379 30 complex [cytoplasm]

13391. r_1394_12_fwd_complex_formation
   KLMA_80007_folding [cell envelope] => r 1394 12 fwd complex [cytoplasm]

13392. r_1394_12_rvs_complex_formation
   KLMA_80007_folding [cell envelope] => r 1394 12 rvs complex [cytoplasm]

13393. r_1401_29_complex_formation
   KLMA_80007_folding [cell envelope] => r 1401 29 complex [cytoplasm]

13394. r_1402_29_complex_formation
   KLMA_80007_folding [cell envelope] => r 1402 29 complex [cytoplasm]

13395. r_1403_29_complex_formation
   KLMA_80007_folding [cell envelope] => r 1403 29 complex [cytoplasm]

13396. r_1559_29_complex_formation
   KLMA_80007_folding [cell envelope] => r 1559 29 complex [cytoplasm]

13397. r_1560_29_complex_formation
   KLMA_80007_folding [cell envelope] => r 1560 29 complex [cytoplasm]

13398. KLMA_80015 Signal peptidase
   H2O [cytoplasm] + KLMA 80015 translocate 3 [cytoplasm] => KLMA_80015 [endoplasmic reticulum] + KLMA_80015_sp [endoplasmic reticulum]

13399. KLMA_80015_ERNG_NG_OSTC_complex ER N-glycosylation
   3 Glucose(3)Mannose(9)GlucoseNAc(2)-PP-dolichol [endoplasmic reticulum] + KLMA_80015 [endoplasmic reticulum] => 3 dolichyl phosphate[endoplasmic reticulum] + KLMA_80015_G3M9 [endoplasmic reticulum]

13400. KLMA_80015_export sp to cytosol
   KLMA_80015_sp [endoplasmic reticulum] => KLMA 80015 sp [cytoplasm]

13401. KLMA_80015_M9_Survaliancecplx formation of misfoled protein_Yos9p_Hrd1p_Hrd3p
   8 Ubiquitin for Transfer [cytoplasm] + KLMA_80015_M9_misf_G5 [endoplasmic reticulum] => 8 Ubiquitin [cytoplasm] + KLMA 80015 M9 misf G6 [cytoplasm]

13402. KLMA 80015 M9 ERAD sec Dsk2p Rad23p Png1p Uba1p complex
   KLMA 80015 M9 misf G6 [cytoplasm] => 6 N-acetyl-alpha-D-glucosamine 1-phosphate [cytoplasm] + 21 D-mannose [endoplasmic reticulum] + KLMA 80015 misfolding [cytoplasm]

13403. KLMA 80015 M8 GNG G4 mature LDSV Arf1p Sec3p Sec5p Sec6p Sec8p Sec10p Sec15p Exo70p Exo84p Sec4p Chc1p Clc1p
   H2O [cytoplasm] + GTP [cytoplasm] + KLMA 80015 M8 GNG G4 mature[Golgi] [Golgi] => H+ [cytoplasm] + phosphate [cytoplasm] + GDP [cytoplasm] + KLMA_80015_folding [cell envelope]

13404. r_1394_9_fwd_complex_formation
   KLMA_80015_folding [cell envelope] => r 1394 9 fwd complex [cytoplasm]

13405. r_1394_9_rvs_complex_formation
   KLMA_80015_folding [cell envelope] => r 1394 9 rvs complex [cytoplasm]

13406. r_1396_5_complex_formation
   KLMA_80015_folding [cell envelope] => r 1396 5 complex [cytoplasm]

13407. r_1404_5_complex_formation
   KLMA_80015_folding [cell envelope] => r 1404 5 complex [cytoplasm]

13408. KLMA_80021_Post_translation_PSTA_sec_BIP_NEFS_complex
   20 ATP [cytoplasm] + 20 H2O [cytoplasm] + KLMA 80021 translocate 3 [cytoplasm] => 20 H+ [cytoplasm] + 20 ADP [cytoplasm] + 20 phosphate [cytoplasm] + KLMA_80021 [endoplasmic reticulum]

13409. KLMA_80021_Survaliancecplx formation of misfoled protein_Yos9p_Hrd1p_Hrd3p
   8 Ubiquitin for Transfer [cytoplasm] + KLMA_80021_misf_G5 [endoplasmic reticulum] => 8 Ubiquitin [cytoplasm] + KLMA 80021 misf G6 [cytoplasm]

13410. KLMA 80021 mature LDSV Arf1p Sec3p Sec5p Sec6p Sec8p Sec10p Sec15p Exo70p Exo84p Sec4p Chc1p Clc1p
   H2O [cytoplasm] + GTP [cytoplasm] + KLMA 80021 mature[Golgi] [Golgi] => H+ [cytoplasm] + phosphate [cytoplasm] + GDP [cytoplasm] + KLMA_80021_folding [cell envelope]

13411. r_1218_2_complex_formation
   KLMA_80021_folding [cell envelope] => r 1218 2 complex [cytoplasm]

13412. r_1241_3_complex_formation
   KLMA_80021_folding [cell envelope] => r 1241 3 complex [cytoplasm]

13413. r_1243_4_complex_formation
   KLMA_80021_folding [cell envelope] => r 1243 4 complex [cytoplasm]

13414. r_1256_5_complex_formation
   KLMA_80021_folding [cell envelope] => r 1256 5 complex [cytoplasm]

13415. r_1296_2_complex_formation
   KLMA_80021_folding [cell envelope] => r 1296 2 complex [cytoplasm]

13416. r_1297_4_complex_formation
   KLMA_80021_folding [cell envelope] => r 1297 4 complex [cytoplasm]

13417. Importing KLMA_80028 into m
   KLMA 80028 peptide [cytoplasm] => KLMA 80028 peptide [mitochondrion]

13418. export KLMA_80028 subunit from m
   KLMA 80028 subunit [mitochondrion] => KLMA 80028 subunit [cytoplasm]

13419. KLMA_80037 Signal peptidase
   H2O [cytoplasm] + KLMA 80037 translocate 3 [cytoplasm] => KLMA_80037 [endoplasmic reticulum] + KLMA_80037_sp [endoplasmic reticulum]

13420. KLMA_80037_OG_EROG_Pmt2p_Pmt5p_Pmt1p_Pmt6p_Pmt4p_Pmt3p_complex ER O-glycosylation
   2 dolichyl D-mannosyl phosphate [endoplasmic reticulum] + KLMA_80037 [endoplasmic reticulum] => 2 dolichyl phosphate[endoplasmic reticulum] + KLMA_80037_OG_M1 [endoplasmic reticulum]

13421. KLMA_80037_OG_M1_ERNG_NG_OSTC_complex ER N-glycosylation
   5 Glucose(3)Mannose(9)GlucoseNAc(2)-PP-dolichol [endoplasmic reticulum] + KLMA_80037_OG_M1 [endoplasmic reticulum] => 5 dolichyl phosphate[endoplasmic reticulum] + KLMA_80037_OG_M1_G3M9 [endoplasmic reticulum]

13422. KLMA_80037_export sp to cytosol
   KLMA_80037_sp [endoplasmic reticulum] => KLMA 80037 sp [cytoplasm]

13423. KLMA 80037 OG M1 M9 ERADM sec Sbh1p Sss1p Ssh1p Cdc48p Ubx2p Ufd1p Npl4p complex
   8 Ubiquitin for Transfer [cytoplasm] + KLMA_80037_OG_M1_M9_misf_G5 [endoplasmic reticulum] => 8 Ubiquitin [cytoplasm] + KLMA 80037 OG M1 M9 misf G6 [cytoplasm]

13424. KLMA 80037 OG M1 M9 ERAD sec Dsk2p Rad23p Png1p Uba1p complex
   KLMA 80037 OG M1 M9 misf G6 [cytoplasm] => 10 N-acetyl-alpha-D-glucosamine 1-phosphate [cytoplasm] + 37 D-mannose [endoplasmic reticulum] + KLMA 80037 misfolding [cytoplasm]

13425. KLMA 80037 OG M1 M8 GNG G4 GOG G2 mature GLER COPI formation Arf1p Gea1p Gea2p Rer1p Erd2p Cop1p Sec26p Sec27p Sec21p Ret2p Sec28p Ret3p
   2 H2O [cytoplasm] + 2 GTP [cytoplasm] + KLMA 80037 OG M1 M8 GNG G4 GOG G2 mature[Golgi] [Golgi] => 2 H+ [cytoplasm] + 2 phosphate [cytoplasm] + 2 GDP [cytoplasm] + KLMA 80037 OG M1 M8 GNG G4 GOG G2 mature COPI G1 [cytoplasm]

13426. KLMA 80037 OG M1 M8 GNG G4 GOG G2 mature GLER COPI uncoating and fission Rer1p Ret2p Cop1p Sec27p Sec21p Bet1p
   KLMA 80037 OG M1 M8 GNG G4 GOG G2 mature COPI G1 [cytoplasm] => KLMA_80037_mature [endoplasmic reticulum]

13427. KLMA_80037_OG_M1_M8_GNG_G4_GOG_G2_mature_GLER3_final demand
   KLMA_80037_mature [endoplasmic reticulum] => KLMA_80037_folding [endoplasmic reticulum membrane]

13428. r_0866_fwd_complex_formation
   KLMA_80037_folding [endoplasmic reticulum membrane] => r 0866 fwd complex [cytoplasm]

13429. r_0866_rvs_complex_formation
   KLMA_80037_folding [endoplasmic reticulum membrane] => r 0866 rvs complex [cytoplasm]

13430. KLMA_80045 Signal peptidase
   H2O [cytoplasm] + KLMA 80045 translocate 3 [cytoplasm] => KLMA_80045 [endoplasmic reticulum] + KLMA_80045_sp [endoplasmic reticulum]

13431. KLMA_80045_export sp to cytosol
   KLMA_80045_sp [endoplasmic reticulum] => KLMA 80045 sp [cytoplasm]

13432. KLMA_80045_Survaliancecplx formation of misfoled protein_Yos9p_Hrd1p_Hrd3p
   8 Ubiquitin for Transfer [cytoplasm] + KLMA_80045_misf_G5 [endoplasmic reticulum] => 8 Ubiquitin [cytoplasm] + KLMA 80045 misf G6 [cytoplasm]

13433. KLMA 80045 mature GLER COPI formation Arf1p Gea1p Gea2p Rer1p Erd2p Cop1p Sec26p Sec27p Sec21p Ret2p Sec28p Ret3p
   2 H2O [cytoplasm] + 2 GTP [cytoplasm] + KLMA 80045 mature[Golgi] [Golgi] => 2 H+ [cytoplasm] + 2 phosphate [cytoplasm] + 2 GDP [cytoplasm] + KLMA 80045 mature COPI G1 [cytoplasm]

13434. KLMA 80045 mature GLER COPI uncoating and fission Rer1p Ret2p Cop1p Sec27p Sec21p Bet1p
   KLMA 80045 mature COPI G1 [cytoplasm] => KLMA_80045_mature [endoplasmic reticulum]

13435. KLMA_80049 Signal peptidase
   H2O [cytoplasm] + KLMA 80049 translocate 3 [cytoplasm] => KLMA_80049 [endoplasmic reticulum] + KLMA_80049_sp [endoplasmic reticulum]

13436. KLMA_80049_ERNG_NG_OSTC_complex ER N-glycosylation
   3 Glucose(3)Mannose(9)GlucoseNAc(2)-PP-dolichol [endoplasmic reticulum] + KLMA_80049 [endoplasmic reticulum] => 3 dolichyl phosphate[endoplasmic reticulum] + KLMA_80049_G3M9 [endoplasmic reticulum]

13437. KLMA_80049_export sp to cytosol
   KLMA_80049_sp [endoplasmic reticulum] => KLMA 80049 sp [cytoplasm]

13438. KLMA 80049 M9 ERADM sec Sbh1p Sss1p Ssh1p Cdc48p Ubx2p Ufd1p Npl4p complex
   8 Ubiquitin for Transfer [cytoplasm] + KLMA_80049_M9_misf_G5 [endoplasmic reticulum] => 8 Ubiquitin [cytoplasm] + KLMA 80049 M9 misf G6 [cytoplasm]

13439. KLMA 80049 M9 ERAD sec Dsk2p Rad23p Png1p Uba1p complex
   KLMA 80049 M9 misf G6 [cytoplasm] => 6 N-acetyl-alpha-D-glucosamine 1-phosphate [cytoplasm] + 21 D-mannose [endoplasmic reticulum] + KLMA 80049 misfolding [cytoplasm]

13440. KLMA 80049 M8 GNG G4 mature GLER COPI formation Arf1p Gea1p Gea2p Rer1p Erd2p Cop1p Sec26p Sec27p Sec21p Ret2p Sec28p Ret3p
   2 H2O [cytoplasm] + 2 GTP [cytoplasm] + KLMA 80049 M8 GNG G4 mature[Golgi] [Golgi] => 2 H+ [cytoplasm] + 2 phosphate [cytoplasm] + 2 GDP [cytoplasm] + KLMA 80049 M8 GNG G4 mature COPI G1 [cytoplasm]

13441. KLMA 80049 M8 GNG G4 mature GLER COPI uncoating and fission Rer1p Ret2p Cop1p Sec27p Sec21p Bet1p
   KLMA 80049 M8 GNG G4 mature COPI G1 [cytoplasm] => KLMA_80049_mature [endoplasmic reticulum]

13442. KLMA_80054_Post_translation_PSTA_sec_BIP_NEFS_complex
   14 ATP [cytoplasm] + 14 H2O [cytoplasm] + KLMA 80054 translocate 3 [cytoplasm] => 14 H+ [cytoplasm] + 14 ADP [cytoplasm] + 14 phosphate [cytoplasm] + KLMA_80054 [endoplasmic reticulum]

13443. KLMA_80054_Survaliancecplx formation of misfoled protein_Yos9p_Hrd1p_Hrd3p
   8 Ubiquitin for Transfer [cytoplasm] + KLMA_80054_misf_G5 [endoplasmic reticulum] => 8 Ubiquitin [cytoplasm] + KLMA 80054 misf G6 [cytoplasm]

13444. KLMA 80054 mature LDSV Arf1p Sec3p Sec5p Sec6p Sec8p Sec10p Sec15p Exo70p Exo84p Sec4p Chc1p Clc1p
   H2O [cytoplasm] + GTP [cytoplasm] + KLMA 80054 mature[Golgi] [Golgi] => H+ [cytoplasm] + phosphate [cytoplasm] + GDP [cytoplasm] + KLMA_80054_folding [cell envelope]

13445. r_1318_16_complex_formation
   KLMA_80054_folding [cell envelope] => r 1318 16 complex [cytoplasm]

13446. r_1319_16_fwd_complex_formation
   KLMA_80054_folding [cell envelope] => r 1319 16 fwd complex [cytoplasm]

13447. r_1319_16_rvs_complex_formation
   KLMA_80054_folding [cell envelope] => r 1319 16 rvs complex [cytoplasm]

13448. r_1322_8_complex_formation
   KLMA_80054_folding [cell envelope] => r 1322 8 complex [cytoplasm]

13449. r_1327_16_complex_formation
   KLMA_80054_folding [cell envelope] => r 1327 16 complex [cytoplasm]

13450. r_1330_16_complex_formation
   KLMA_80054_folding [cell envelope] => r 1330 16 complex [cytoplasm]

13451. r_1332_11_complex_formation
   KLMA_80054_folding [cell envelope] => r 1332 11 complex [cytoplasm]

13452. r_1340_8_complex_formation
   KLMA_80054_folding [cell envelope] => r 1340 8 complex [cytoplasm]

13453. r_1342_16_complex_formation
   KLMA_80054_folding [cell envelope] => r 1342 16 complex [cytoplasm]

13454. r_1345_11_complex_formation
   KLMA_80054_folding [cell envelope] => r 1345 11 complex [cytoplasm]

13455. r_1346_5_fwd_complex_formation
   KLMA_80054_folding [cell envelope] => r 1346 5 fwd complex [cytoplasm]

13456. r_1346_5_rvs_complex_formation
   KLMA_80054_folding [cell envelope] => r 1346 5 rvs complex [cytoplasm]

13457. r_1354_16_complex_formation
   KLMA_80054_folding [cell envelope] => r 1354 16 complex [cytoplasm]

13458. r_1356_14_complex_formation
   KLMA_80054_folding [cell envelope] => r 1356 14 complex [cytoplasm]

13459. r_1357_17_complex_formation
   KLMA_80054_folding [cell envelope] => r 1357 17 complex [cytoplasm]

13460. r_1359_8_complex_formation
   KLMA_80054_folding [cell envelope] => r 1359 8 complex [cytoplasm]

13461. r_1361_16_complex_formation
   KLMA_80054_folding [cell envelope] => r 1361 16 complex [cytoplasm]

13462. r_1362_11_complex_formation
   KLMA_80054_folding [cell envelope] => r 1362 11 complex [cytoplasm]

13463. r_1363_17_complex_formation
   KLMA_80054_folding [cell envelope] => r 1363 17 complex [cytoplasm]

13464. r_1364_16_complex_formation
   KLMA_80054_folding [cell envelope] => r 1364 16 complex [cytoplasm]

13465. r_1365_16_complex_formation
   KLMA_80054_folding [cell envelope] => r 1365 16 complex [cytoplasm]

13466. r_1367_17_complex_formation
   KLMA_80054_folding [cell envelope] => r 1367 17 complex [cytoplasm]

13467. r_1368_14_complex_formation
   KLMA_80054_folding [cell envelope] => r 1368 14 complex [cytoplasm]

13468. r_1369_16_complex_formation
   KLMA_80054_folding [cell envelope] => r 1369 16 complex [cytoplasm]

13469. r_1370_8_complex_formation
   KLMA_80054_folding [cell envelope] => r 1370 8 complex [cytoplasm]

13470. r_1371_16_complex_formation
   KLMA_80054_folding [cell envelope] => r 1371 16 complex [cytoplasm]

13471. r_1373_16_complex_formation
   KLMA_80054_folding [cell envelope] => r 1373 16 complex [cytoplasm]

13472. r_1374_16_complex_formation
   KLMA_80054_folding [cell envelope] => r 1374 16 complex [cytoplasm]

13473. r_1375_16_complex_formation
   KLMA_80054_folding [cell envelope] => r 1375 16 complex [cytoplasm]

13474. r_1376_16_complex_formation
   KLMA_80054_folding [cell envelope] => r 1376 16 complex [cytoplasm]

13475. r_1377_17_complex_formation
   KLMA_80054_folding [cell envelope] => r 1377 17 complex [cytoplasm]

13476. r_1378_17_complex_formation
   KLMA_80054_folding [cell envelope] => r 1378 17 complex [cytoplasm]

13477. r_1379_16_complex_formation
   KLMA_80054_folding [cell envelope] => r 1379 16 complex [cytoplasm]

13478. r_1401_16_complex_formation
   KLMA_80054_folding [cell envelope] => r 1401 16 complex [cytoplasm]

13479. r_1402_16_complex_formation
   KLMA_80054_folding [cell envelope] => r 1402 16 complex [cytoplasm]

13480. r_1403_16_complex_formation
   KLMA_80054_folding [cell envelope] => r 1403 16 complex [cytoplasm]

13481. r_1420_4_fwd_complex_formation
   KLMA_80054_folding [cell envelope] => r 1420 4 fwd complex [cytoplasm]

13482. r_1420_4_rvs_complex_formation
   KLMA_80054_folding [cell envelope] => r 1420 4 rvs complex [cytoplasm]

13483. r_1422_4_fwd_complex_formation
   KLMA_80054_folding [cell envelope] => r 1422 4 fwd complex [cytoplasm]

13484. r_1422_4_rvs_complex_formation
   KLMA_80054_folding [cell envelope] => r 1422 4 rvs complex [cytoplasm]

13485. r_1451_7_fwd_complex_formation
   KLMA_80054_folding [cell envelope] => r 1451 7 fwd complex [cytoplasm]

13486. r_1451_7_rvs_complex_formation
   KLMA_80054_folding [cell envelope] => r 1451 7 rvs complex [cytoplasm]

13487. r_1453_7_fwd_complex_formation
   KLMA_80054_folding [cell envelope] => r 1453 7 fwd complex [cytoplasm]

13488. r_1453_7_rvs_complex_formation
   KLMA_80054_folding [cell envelope] => r 1453 7 rvs complex [cytoplasm]

13489. r_1458_7_fwd_complex_formation
   KLMA_80054_folding [cell envelope] => r 1458 7 fwd complex [cytoplasm]

13490. r_1458_7_rvs_complex_formation
   KLMA_80054_folding [cell envelope] => r 1458 7 rvs complex [cytoplasm]

13491. r_1462_5_fwd_complex_formation
   KLMA_80054_folding [cell envelope] => r 1462 5 fwd complex [cytoplasm]

13492. r_1462_5_rvs_complex_formation
   KLMA_80054_folding [cell envelope] => r 1462 5 rvs complex [cytoplasm]

13493. r_1463_5_fwd_complex_formation
   KLMA_80054_folding [cell envelope] => r 1463 5 fwd complex [cytoplasm]

13494. r_1463_5_rvs_complex_formation
   KLMA_80054_folding [cell envelope] => r 1463 5 rvs complex [cytoplasm]

13495. KLMA_80062 Signal peptidase
   H2O [cytoplasm] + KLMA 80062 translocate 3 [cytoplasm] => KLMA_80062 [endoplasmic reticulum] + KLMA_80062_sp [endoplasmic reticulum]

13496. KLMA_80062_ERNG_NG_OSTC_complex ER N-glycosylation
   Glucose(3)Mannose(9)GlucoseNAc(2)-PP-dolichol [endoplasmic reticulum] + KLMA_80062 [endoplasmic reticulum] => dolichyl phosphate[endoplasmic reticulum] + KLMA_80062_G3M9 [endoplasmic reticulum]

13497. KLMA_80062_export sp to cytosol
   KLMA_80062_sp [endoplasmic reticulum] => KLMA 80062 sp [cytoplasm]

13498. KLMA 80062 M9 ERADM sec Sbh1p Sss1p Ssh1p Cdc48p Ubx2p Ufd1p Npl4p complex
   8 Ubiquitin for Transfer [cytoplasm] + KLMA_80062_M9_misf_G5 [endoplasmic reticulum] => 8 Ubiquitin [cytoplasm] + KLMA 80062 M9 misf G6 [cytoplasm]

13499. KLMA 80062 M9 ERAD sec Dsk2p Rad23p Png1p Uba1p complex
   KLMA 80062 M9 misf G6 [cytoplasm] => 2 N-acetyl-alpha-D-glucosamine 1-phosphate [cytoplasm] + 7 D-mannose [endoplasmic reticulum] + KLMA 80062 misfolding [cytoplasm]

13500. KLMA 80062 M8 GNG G4 mature GLER COPI formation Arf1p Gea1p Gea2p Rer1p Erd2p Cop1p Sec26p Sec27p Sec21p Ret2p Sec28p Ret3p
   2 H2O [cytoplasm] + 2 GTP [cytoplasm] + KLMA 80062 M8 GNG G4 mature[Golgi] [Golgi] => 2 H+ [cytoplasm] + 2 phosphate [cytoplasm] + 2 GDP [cytoplasm] + KLMA 80062 M8 GNG G4 mature COPI G1 [cytoplasm]

13501. KLMA 80062 M8 GNG G4 mature GLER COPI uncoating and fission Rer1p Ret2p Cop1p Sec27p Sec21p Bet1p
   KLMA 80062 M8 GNG G4 mature COPI G1 [cytoplasm] => KLMA_80062_mature [endoplasmic reticulum]

13502. KLMA_80063 Signal peptidase
   H2O [cytoplasm] + KLMA 80063 translocate 3 [cytoplasm] => KLMA_80063 [endoplasmic reticulum] + KLMA_80063_sp [endoplasmic reticulum]

13503. KLMA_80063_OG_EROG_Pmt2p_Pmt5p_Pmt1p_Pmt6p_Pmt4p_Pmt3p_complex ER O-glycosylation
   dolichyl D-mannosyl phosphate [endoplasmic reticulum] + KLMA_80063 [endoplasmic reticulum] => dolichyl phosphate[endoplasmic reticulum] + KLMA_80063_OG_M1 [endoplasmic reticulum]

13504. KLMA_80063_export sp to cytosol
   KLMA_80063_sp [endoplasmic reticulum] => KLMA 80063 sp [cytoplasm]

13505. KLMA 80063 OG M1 ERADM sec Sbh1p Sss1p Ssh1p Cdc48p Ubx2p Ufd1p Npl4p complex
   8 Ubiquitin for Transfer [cytoplasm] + KLMA_80063_OG_M1_misf_G5 [endoplasmic reticulum] => 8 Ubiquitin [cytoplasm] + KLMA 80063 OG M1 misf G6 [cytoplasm]

13506. KLMA 80063 OG M1 ERAD sec Dsk2p Rad23p Png1p Uba1p complex
   KLMA 80063 OG M1 misf G6 [cytoplasm] => D-mannose [endoplasmic reticulum] + KLMA 80063 misfolding [cytoplasm]

13507. KLMA 80063 OG M1 GOG G2 mature GLER COPI formation Arf1p Gea1p Gea2p Rer1p Erd2p Cop1p Sec26p Sec27p Sec21p Ret2p Sec28p Ret3p
   2 H2O [cytoplasm] + 2 GTP [cytoplasm] + KLMA 80063 OG M1 GOG G2 mature[Golgi] [Golgi] => 2 H+ [cytoplasm] + 2 phosphate [cytoplasm] + 2 GDP [cytoplasm] + KLMA 80063 OG M1 GOG G2 mature COPI G1 [cytoplasm]

13508. KLMA 80063 OG M1 GOG G2 mature GLER COPI uncoating and fission Rer1p Ret2p Cop1p Sec27p Sec21p Bet1p
   KLMA 80063 OG M1 GOG G2 mature COPI G1 [cytoplasm] => KLMA_80063_mature [endoplasmic reticulum]

13509. KLMA_80064 Signal peptidase
   H2O [cytoplasm] + KLMA 80064 translocate 3 [cytoplasm] => KLMA_80064 [endoplasmic reticulum] + KLMA_80064_sp [endoplasmic reticulum]

13510. KLMA_80064_ERNG_NG_OSTC_complex ER N-glycosylation
   Glucose(3)Mannose(9)GlucoseNAc(2)-PP-dolichol [endoplasmic reticulum] + KLMA_80064 [endoplasmic reticulum] => dolichyl phosphate[endoplasmic reticulum] + KLMA_80064_G3M9 [endoplasmic reticulum]

13511. KLMA_80064_export sp to cytosol
   KLMA_80064_sp [endoplasmic reticulum] => KLMA 80064 sp [cytoplasm]

13512. KLMA 80064 M9 ERADM sec Sbh1p Sss1p Ssh1p Cdc48p Ubx2p Ufd1p Npl4p complex
   8 Ubiquitin for Transfer [cytoplasm] + KLMA_80064_M9_misf_G5 [endoplasmic reticulum] => 8 Ubiquitin [cytoplasm] + KLMA 80064 M9 misf G6 [cytoplasm]

13513. KLMA 80064 M9 ERAD sec Dsk2p Rad23p Png1p Uba1p complex
   KLMA 80064 M9 misf G6 [cytoplasm] => 2 N-acetyl-alpha-D-glucosamine 1-phosphate [cytoplasm] + 7 D-mannose [endoplasmic reticulum] + KLMA 80064 misfolding [cytoplasm]

13514. KLMA 80064 M8 GNG G4 mature GLER COPI formation Arf1p Gea1p Gea2p Rer1p Erd2p Cop1p Sec26p Sec27p Sec21p Ret2p Sec28p Ret3p
   2 H2O [cytoplasm] + 2 GTP [cytoplasm] + KLMA 80064 M8 GNG G4 mature[Golgi] [Golgi] => 2 H+ [cytoplasm] + 2 phosphate [cytoplasm] + 2 GDP [cytoplasm] + KLMA 80064 M8 GNG G4 mature COPI G1 [cytoplasm]

13515. KLMA 80064 M8 GNG G4 mature GLER COPI uncoating and fission Rer1p Ret2p Cop1p Sec27p Sec21p Bet1p
   KLMA 80064 M8 GNG G4 mature COPI G1 [cytoplasm] => KLMA_80064_mature [endoplasmic reticulum]

13516. KLMA_80068_Post_translation_PSTA_sec_BIP_NEFS_complex
   8 ATP [cytoplasm] + 8 H2O [cytoplasm] + KLMA 80068 translocate 3 [cytoplasm] => 8 H+ [cytoplasm] + 8 ADP [cytoplasm] + 8 phosphate [cytoplasm] + KLMA_80068 [endoplasmic reticulum]

13517. KLMA_80068_Survaliancecplx formation of misfoled protein_Yos9p_Hrd1p_Hrd3p
   8 Ubiquitin for Transfer [cytoplasm] + KLMA_80068_misf_G5 [endoplasmic reticulum] => 8 Ubiquitin [cytoplasm] + KLMA 80068 misf G6 [cytoplasm]

13518. KLMA 80068 mature LDSV Arf1p Sec3p Sec5p Sec6p Sec8p Sec10p Sec15p Exo70p Exo84p Sec4p Chc1p Clc1p
   H2O [cytoplasm] + GTP [cytoplasm] + KLMA 80068 mature[Golgi] [Golgi] => H+ [cytoplasm] + phosphate [cytoplasm] + GDP [cytoplasm] + KLMA_80068_folding [cell envelope]

13519. r_1405_10_fwd_complex_formation
   KLMA_80068_folding [cell envelope] => r 1405 10 fwd complex [cytoplasm]

13520. r_1405_10_rvs_complex_formation
   KLMA_80068_folding [cell envelope] => r 1405 10 rvs complex [cytoplasm]

13521. r_1407_10_fwd_complex_formation
   KLMA_80068_folding [cell envelope] => r 1407 10 fwd complex [cytoplasm]

13522. r_1407_10_rvs_complex_formation
   KLMA_80068_folding [cell envelope] => r 1407 10 rvs complex [cytoplasm]

13523. r_1408_8_fwd_complex_formation
   KLMA_80068_folding [cell envelope] => r 1408 8 fwd complex [cytoplasm]

13524. r_1408_8_rvs_complex_formation
   KLMA_80068_folding [cell envelope] => r 1408 8 rvs complex [cytoplasm]

13525. r_1409_10_fwd_complex_formation
   KLMA_80068_folding [cell envelope] => r 1409 10 fwd complex [cytoplasm]

13526. r_1409_10_rvs_complex_formation
   KLMA_80068_folding [cell envelope] => r 1409 10 rvs complex [cytoplasm]

13527. r_1412_8_fwd_complex_formation
   KLMA_80068_folding [cell envelope] => r 1412 8 fwd complex [cytoplasm]

13528. r_1412_8_rvs_complex_formation
   KLMA_80068_folding [cell envelope] => r 1412 8 rvs complex [cytoplasm]

13529. r_1413_8_fwd_complex_formation
   KLMA_80068_folding [cell envelope] => r 1413 8 fwd complex [cytoplasm]

13530. r_1413_8_rvs_complex_formation
   KLMA_80068_folding [cell envelope] => r 1413 8 rvs complex [cytoplasm]

13531. r_1416_8_fwd_complex_formation
   KLMA_80068_folding [cell envelope] => r 1416 8 fwd complex [cytoplasm]

13532. r_1416_8_rvs_complex_formation
   KLMA_80068_folding [cell envelope] => r 1416 8 rvs complex [cytoplasm]

13533. r_1423_11_fwd_complex_formation
   KLMA_80068_folding [cell envelope] => r 1423 11 fwd complex [cytoplasm]

13534. r_1423_11_rvs_complex_formation
   KLMA_80068_folding [cell envelope] => r 1423 11 rvs complex [cytoplasm]

13535. r_1428_5_fwd_complex_formation
   KLMA_80068_folding [cell envelope] => r 1428 5 fwd complex [cytoplasm]

13536. r_1428_5_rvs_complex_formation
   KLMA_80068_folding [cell envelope] => r 1428 5 rvs complex [cytoplasm]

13537. r_1429_8_fwd_complex_formation
   KLMA_80068_folding [cell envelope] => r 1429 8 fwd complex [cytoplasm]

13538. r_1429_8_rvs_complex_formation
   KLMA_80068_folding [cell envelope] => r 1429 8 rvs complex [cytoplasm]

13539. r_1430_10_fwd_complex_formation
   KLMA_80068_folding [cell envelope] => r 1430 10 fwd complex [cytoplasm]

13540. r_1430_10_rvs_complex_formation
   KLMA_80068_folding [cell envelope] => r 1430 10 rvs complex [cytoplasm]

13541. r_1431_10_fwd_complex_formation
   KLMA_80068_folding [cell envelope] => r 1431 10 fwd complex [cytoplasm]

13542. r_1431_10_rvs_complex_formation
   KLMA_80068_folding [cell envelope] => r 1431 10 rvs complex [cytoplasm]

13543. r_1433_9_fwd_complex_formation
   KLMA_80068_folding [cell envelope] => r 1433 9 fwd complex [cytoplasm]

13544. r_1433_9_rvs_complex_formation
   KLMA_80068_folding [cell envelope] => r 1433 9 rvs complex [cytoplasm]

13545. r_1437_9_fwd_complex_formation
   KLMA_80068_folding [cell envelope] => r 1437 9 fwd complex [cytoplasm]

13546. r_1437_9_rvs_complex_formation
   KLMA_80068_folding [cell envelope] => r 1437 9 rvs complex [cytoplasm]

13547. r_1438_5_fwd_complex_formation
   KLMA_80068_folding [cell envelope] => r 1438 5 fwd complex [cytoplasm]

13548. r_1438_5_rvs_complex_formation
   KLMA_80068_folding [cell envelope] => r 1438 5 rvs complex [cytoplasm]

13549. r_1439_4_fwd_complex_formation
   KLMA_80068_folding [cell envelope] => r 1439 4 fwd complex [cytoplasm]

13550. r_1439_4_rvs_complex_formation
   KLMA_80068_folding [cell envelope] => r 1439 4 rvs complex [cytoplasm]

13551. r_1440_4_fwd_complex_formation
   KLMA_80068_folding [cell envelope] => r 1440 4 fwd complex [cytoplasm]

13552. r_1440_4_rvs_complex_formation
   KLMA_80068_folding [cell envelope] => r 1440 4 rvs complex [cytoplasm]

13553. r_1442_10_fwd_complex_formation
   KLMA_80068_folding [cell envelope] => r 1442 10 fwd complex [cytoplasm]

13554. r_1442_10_rvs_complex_formation
   KLMA_80068_folding [cell envelope] => r 1442 10 rvs complex [cytoplasm]

13555. r_1450_3_fwd_complex_formation
   KLMA_80068_folding [cell envelope] => r 1450 3 fwd complex [cytoplasm]

13556. r_1450_3_rvs_complex_formation
   KLMA_80068_folding [cell envelope] => r 1450 3 rvs complex [cytoplasm]

13557. r_1452_26_fwd_complex_formation
   KLMA_80068_folding [cell envelope] => r 1452 26 fwd complex [cytoplasm]

13558. r_1452_26_rvs_complex_formation
   KLMA_80068_folding [cell envelope] => r 1452 26 rvs complex [cytoplasm]

13559. r_1455_22_fwd_complex_formation
   KLMA_80068_folding [cell envelope] => r 1455 22 fwd complex [cytoplasm]

13560. r_1455_22_rvs_complex_formation
   KLMA_80068_folding [cell envelope] => r 1455 22 rvs complex [cytoplasm]

13561. r_1460_30_fwd_complex_formation
   KLMA_80068_folding [cell envelope] => r 1460 30 fwd complex [cytoplasm]

13562. r_1460_30_rvs_complex_formation
   KLMA_80068_folding [cell envelope] => r 1460 30 rvs complex [cytoplasm]

13563. r_1464_31_fwd_complex_formation
   KLMA_80068_folding [cell envelope] => r 1464 31 fwd complex [cytoplasm]

13564. r_1464_31_rvs_complex_formation
   KLMA_80068_folding [cell envelope] => r 1464 31 rvs complex [cytoplasm]

13565. r_1466_10_fwd_complex_formation
   KLMA_80068_folding [cell envelope] => r 1466 10 fwd complex [cytoplasm]

13566. r_1466_10_rvs_complex_formation
   KLMA_80068_folding [cell envelope] => r 1466 10 rvs complex [cytoplasm]

13567. r_1467_23_fwd_complex_formation
   KLMA_80068_folding [cell envelope] => r 1467 23 fwd complex [cytoplasm]

13568. r_1467_23_rvs_complex_formation
   KLMA_80068_folding [cell envelope] => r 1467 23 rvs complex [cytoplasm]

13569. KLMA_80071 Signal peptidase
   H2O [cytoplasm] + KLMA 80071 translocate 3 [cytoplasm] => KLMA_80071 [endoplasmic reticulum] + KLMA_80071_sp [endoplasmic reticulum]

13570. KLMA_80071_OG_EROG_Pmt2p_Pmt5p_Pmt1p_Pmt6p_Pmt4p_Pmt3p_complex ER O-glycosylation
   2 dolichyl D-mannosyl phosphate [endoplasmic reticulum] + KLMA_80071 [endoplasmic reticulum] => 2 dolichyl phosphate[endoplasmic reticulum] + KLMA_80071_OG_M1 [endoplasmic reticulum]

13571. KLMA_80071_OG_M1_ERNG_NG_OSTC_complex ER N-glycosylation
   5 Glucose(3)Mannose(9)GlucoseNAc(2)-PP-dolichol [endoplasmic reticulum] + KLMA_80071_OG_M1 [endoplasmic reticulum] => 5 dolichyl phosphate[endoplasmic reticulum] + KLMA_80071_OG_M1_G3M9 [endoplasmic reticulum]

13572. KLMA_80071_export sp to cytosol
   KLMA_80071_sp [endoplasmic reticulum] => KLMA 80071 sp [cytoplasm]

13573. KLMA_80071_OG_M1_M9_Survaliancecplx formation of misfoled protein_Yos9p_Hrd1p_Hrd3p
   8 Ubiquitin for Transfer [cytoplasm] + KLMA_80071_OG_M1_M9_misf_G5 [endoplasmic reticulum] => 8 Ubiquitin [cytoplasm] + KLMA 80071 OG M1 M9 misf G6 [cytoplasm]

13574. KLMA 80071 OG M1 M9 ERAD sec Dsk2p Rad23p Png1p Uba1p complex
   KLMA 80071 OG M1 M9 misf G6 [cytoplasm] => 10 N-acetyl-alpha-D-glucosamine 1-phosphate [cytoplasm] + 37 D-mannose [endoplasmic reticulum] + KLMA 80071 misfolding [cytoplasm]

13575. KLMA 80071 OG M1 M8 GNG G4 GOG G2 mature LDSV Arf1p Sec3p Sec5p Sec6p Sec8p Sec10p Sec15p Exo70p Exo84p Sec4p Chc1p Clc1p
   H2O [cytoplasm] + GTP [cytoplasm] + KLMA 80071 OG M1 M8 GNG G4 GOG G2 mature[Golgi] [Golgi] => H+ [cytoplasm] + phosphate [cytoplasm] + GDP [cytoplasm] + KLMA_80071_folding [cell envelope]

13576. r_1415_8_fwd_complex_formation
   KLMA_80071_folding [cell envelope] => r 1415 8 fwd complex [cytoplasm]

13577. r_1415_8_rvs_complex_formation
   KLMA_80071_folding [cell envelope] => r 1415 8 rvs complex [cytoplasm]

13578. r_1425_5_fwd_complex_formation
   KLMA_80071_folding [cell envelope] => r 1425 5 fwd complex [cytoplasm]

13579. r_1425_5_rvs_complex_formation
   KLMA_80071_folding [cell envelope] => r 1425 5 rvs complex [cytoplasm]

13580. r_1435_8_fwd_complex_formation
   KLMA_80071_folding [cell envelope] => r 1435 8 fwd complex [cytoplasm]

13581. r_1435_8_rvs_complex_formation
   KLMA_80071_folding [cell envelope] => r 1435 8 rvs complex [cytoplasm]

13582. r_1436_8_fwd_complex_formation
   KLMA_80071_folding [cell envelope] => r 1436 8 fwd complex [cytoplasm]

13583. r_1436_8_rvs_complex_formation
   KLMA_80071_folding [cell envelope] => r 1436 8 rvs complex [cytoplasm]

13584. r_1441_8_fwd_complex_formation
   KLMA_80071_folding [cell envelope] => r 1441 8 fwd complex [cytoplasm]

13585. r_1441_8_rvs_complex_formation
   KLMA_80071_folding [cell envelope] => r 1441 8 rvs complex [cytoplasm]

13586. r_1452_5_fwd_complex_formation
   KLMA_80071_folding [cell envelope] => r 1452 5 fwd complex [cytoplasm]

13587. r_1452_5_rvs_complex_formation
   KLMA_80071_folding [cell envelope] => r 1452 5 rvs complex [cytoplasm]

13588. r_1453_8_fwd_complex_formation
   KLMA_80071_folding [cell envelope] => r 1453 8 fwd complex [cytoplasm]

13589. r_1453_8_rvs_complex_formation
   KLMA_80071_folding [cell envelope] => r 1453 8 rvs complex [cytoplasm]

13590. r_1455_4_fwd_complex_formation
   KLMA_80071_folding [cell envelope] => r 1455 4 fwd complex [cytoplasm]

13591. r_1455_4_rvs_complex_formation
   KLMA_80071_folding [cell envelope] => r 1455 4 rvs complex [cytoplasm]

13592. r_1457_4_fwd_complex_formation
   KLMA_80071_folding [cell envelope] => r 1457 4 fwd complex [cytoplasm]

13593. r_1457_4_rvs_complex_formation
   KLMA_80071_folding [cell envelope] => r 1457 4 rvs complex [cytoplasm]

13594. r_1458_8_fwd_complex_formation
   KLMA_80071_folding [cell envelope] => r 1458 8 fwd complex [cytoplasm]

13595. r_1458_8_rvs_complex_formation
   KLMA_80071_folding [cell envelope] => r 1458 8 rvs complex [cytoplasm]

13596. r_1459_8_fwd_complex_formation
   KLMA_80071_folding [cell envelope] => r 1459 8 fwd complex [cytoplasm]

13597. r_1459_8_rvs_complex_formation
   KLMA_80071_folding [cell envelope] => r 1459 8 rvs complex [cytoplasm]

13598. r_1460_9_fwd_complex_formation
   KLMA_80071_folding [cell envelope] => r 1460 9 fwd complex [cytoplasm]

13599. r_1460_9_rvs_complex_formation
   KLMA_80071_folding [cell envelope] => r 1460 9 rvs complex [cytoplasm]

13600. r_1464_9_fwd_complex_formation
   KLMA_80071_folding [cell envelope] => r 1464 9 fwd complex [cytoplasm]

13601. r_1464_9_rvs_complex_formation
   KLMA_80071_folding [cell envelope] => r 1464 9 rvs complex [cytoplasm]

13602. r_1465_8_fwd_complex_formation
   KLMA_80071_folding [cell envelope] => r 1465 8 fwd complex [cytoplasm]

13603. r_1465_8_rvs_complex_formation
   KLMA_80071_folding [cell envelope] => r 1465 8 rvs complex [cytoplasm]

13604. r_1467_5_fwd_complex_formation
   KLMA_80071_folding [cell envelope] => r 1467 5 fwd complex [cytoplasm]

13605. r_1467_5_rvs_complex_formation
   KLMA_80071_folding [cell envelope] => r 1467 5 rvs complex [cytoplasm]

13606. r_1468_8_fwd_complex_formation
   KLMA_80071_folding [cell envelope] => r 1468 8 fwd complex [cytoplasm]

13607. r_1468_8_rvs_complex_formation
   KLMA_80071_folding [cell envelope] => r 1468 8 rvs complex [cytoplasm]

13608. r_1469_8_fwd_complex_formation
   KLMA_80071_folding [cell envelope] => r 1469 8 fwd complex [cytoplasm]

13609. r_1469_8_rvs_complex_formation
   KLMA_80071_folding [cell envelope] => r 1469 8 rvs complex [cytoplasm]

13610. r_1471_8_fwd_complex_formation
   KLMA_80071_folding [cell envelope] => r 1471 8 fwd complex [cytoplasm]

13611. r_1471_8_rvs_complex_formation
   KLMA_80071_folding [cell envelope] => r 1471 8 rvs complex [cytoplasm]

13612. r_1472_8_fwd_complex_formation
   KLMA_80071_folding [cell envelope] => r 1472 8 fwd complex [cytoplasm]

13613. r_1472_8_rvs_complex_formation
   KLMA_80071_folding [cell envelope] => r 1472 8 rvs complex [cytoplasm]

13614. r_1473_8_fwd_complex_formation
   KLMA_80071_folding [cell envelope] => r 1473 8 fwd complex [cytoplasm]

13615. r_1473_8_rvs_complex_formation
   KLMA_80071_folding [cell envelope] => r 1473 8 rvs complex [cytoplasm]

13616. r_1474_8_fwd_complex_formation
   KLMA_80071_folding [cell envelope] => r 1474 8 fwd complex [cytoplasm]

13617. r_1474_8_rvs_complex_formation
   KLMA_80071_folding [cell envelope] => r 1474 8 rvs complex [cytoplasm]

13618. r_1475_8_fwd_complex_formation
   KLMA_80071_folding [cell envelope] => r 1475 8 fwd complex [cytoplasm]

13619. r_1475_8_rvs_complex_formation
   KLMA_80071_folding [cell envelope] => r 1475 8 rvs complex [cytoplasm]

13620. r_1478_7_fwd_complex_formation
   KLMA_80071_folding [cell envelope] => r 1478 7 fwd complex [cytoplasm]

13621. r_1478_7_rvs_complex_formation
   KLMA_80071_folding [cell envelope] => r 1478 7 rvs complex [cytoplasm]

13622. r_1479_8_fwd_complex_formation
   KLMA_80071_folding [cell envelope] => r 1479 8 fwd complex [cytoplasm]

13623. r_1479_8_rvs_complex_formation
   KLMA_80071_folding [cell envelope] => r 1479 8 rvs complex [cytoplasm]

13624. r_1487_1_fwd_complex_formation
   KLMA_80071_folding [cell envelope] => r 1487 1 fwd complex [cytoplasm]

13625. r_1487_1_rvs_complex_formation
   KLMA_80071_folding [cell envelope] => r 1487 1 rvs complex [cytoplasm]

13626. KLMA_80074 Signal peptidase
   H2O [cytoplasm] + KLMA 80074 translocate 3 [cytoplasm] => KLMA_80074 [endoplasmic reticulum] + KLMA_80074_sp [endoplasmic reticulum]

13627. KLMA_80074_ERNG_NG_OSTC_complex ER N-glycosylation
   3 Glucose(3)Mannose(9)GlucoseNAc(2)-PP-dolichol [endoplasmic reticulum] + KLMA_80074 [endoplasmic reticulum] => 3 dolichyl phosphate[endoplasmic reticulum] + KLMA_80074_G3M9 [endoplasmic reticulum]

Subsystem: Transport